Transport, extracellular in an organism or community that the file does not name
Subsystem of iEhel (maureencarey/paradigm), a genome-scale metabolic model of an organism or community that the file does not name. It holds 54 reactions and 5 genes.
The model file names no subsystems; reactions are grouped by the subsystem or pathway that their identifiers have in BiGG, VMH, KEGG or MetaCyc, so a group may be only a fragment of its pathway.

- Ergosterol [extracellular] → Ergosterol [cytoplasm]. Ergosterol reversible transport, no gene assigned.
- Zymosterol [extracellular] → Zymosterol [cytoplasm]. Zymosterol reversible transport, no gene assigned.
- ATP [cytoplasm] + 2 Calcium [cytoplasm] + H2O [cytoplasm] → ADP [cytoplasm] + 2 Calcium [extracellular] + H+ [extracellular] + Phosphate [cytoplasm]. CAATPS, no gene assigned.
- ATP [cytoplasm] + H2O [cytoplasm] + Phosphatidylethanolamine (18:0/18:2(9Z,12Z)) [cytoplasm] → ADP [cytoplasm] + H+ [cytoplasm] + Phosphatidylethanolamine (18:0/18:2(9Z,12Z)) [extracellular] + Phosphate [cytoplasm]. Aminophospholipid translocase (pe1801829Z12Z), extracellular, no gene assigned.
- ATP [cytoplasm] + H2O [cytoplasm] + Phosphatidylethanolamine (18:1(11Z)/18:2(9Z,12Z)) [cytoplasm] → ADP [cytoplasm] + H+ [cytoplasm] + Phosphatidylethanolamine (18:1(11Z)/18:2(9Z,12Z)) [extracellular] + Phosphate [cytoplasm]. Aminophospholipid translocase (pe18111Z1829Z12Z), extracellular, no gene assigned.
- ATP [cytoplasm] + H2O [cytoplasm] + Phosphatidylethanolamine (18:1(11Z)/18:3(5Z,9Z,12Z)) [cytoplasm] → ADP [cytoplasm] + H+ [cytoplasm] + Phosphatidylethanolamine (18:1(11Z)/18:3(5Z,9Z,12Z)) [extracellular] + Phosphate [cytoplasm]. Aminophospholipid translocase (pe18111Z1835Z9Z12Z), extracellular, no gene assigned.
- ATP [cytoplasm] + H2O [cytoplasm] + Phosphatidylethanolamine (18:1(9Z)/18:1(9Z)) [cytoplasm] → ADP [cytoplasm] + H+ [cytoplasm] + Phosphatidylethanolamine (18:1(9Z)/18:1(9Z)) [extracellular] + Phosphate [cytoplasm]. Aminophospholipid translocase (pe1819Z1819Z), extracellular, no gene assigned.
- ATP [cytoplasm] + H2O [cytoplasm] + Phosphatidylethanolamine (18:1(9Z)/18:4(5Z,9Z,12Z,15Z)) [cytoplasm] → ADP [cytoplasm] + H+ [cytoplasm] + Phosphatidylethanolamine (18:1(9Z)/18:4(5Z,9Z,12Z,15Z)) [extracellular] + Phosphate [cytoplasm]. Aminophospholipid translocase (pe1819Z1845Z9Z12Z15Z), extracellular, no gene assigned.
- ATP [cytoplasm] + H2O [cytoplasm] + Phosphatidylglycerophosphate (1-(11Z)-octadecenoyl,2-hexadecanoyl, 18:1(11Z)/16:0) [cytoplasm] → ADP [cytoplasm] + H+ [cytoplasm] + Phosphatidylglycerophosphate (1-(11Z)-octadecenoyl,2-hexadecanoyl, 18:1(11Z)/16:0) [extracellular] + Phosphate [cytoplasm]. Aminophospholipid translocase (pgp18111Z160), extracellular, no gene assigned.
- Fecosterol [extracellular] → Fecosterol [cytoplasm]. Fecosterol reversible transport, no gene assigned.
- H+ [extracellular] + Peptide [extracellular] → H+ [cytoplasm] + Peptide [cytoplasm]. Peptide transport in via proton symport, no gene assigned.
- ATP [cytoplasm] + H2O [cytoplasm] + 1-Phosphatidyl-D-myo-inositol (1-(9Z)-octadecenoyl,2-hexadecanoyl, 18:1(9Z)/16:0) [cytoplasm] → ADP [cytoplasm] + H+ [cytoplasm] + 1-Phosphatidyl-D-myo-inositol (1-(9Z)-octadecenoyl,2-hexadecanoyl, 18:1(9Z)/16:0) [extracellular] + Phosphate [cytoplasm]. Aminophospholipid translocase (pail1819Z160), extracellular, no gene assigned.
- ATP [cytoplasm] + H2O [cytoplasm] + Phosphatidylethanolamine (18:0/18:1(9Z)) [cytoplasm] → ADP [cytoplasm] + H+ [cytoplasm] + Phosphatidylethanolamine (18:0/18:1(9Z)) [extracellular] + Phosphate [cytoplasm]. Aminophospholipid translocase (pe1801819Z), extracellular, no gene assigned.
- ATP [cytoplasm] + H2O [cytoplasm] + Phosphatidylethanolamine (18:1(9Z)/18:2(9Z,12Z)) [cytoplasm] → ADP [cytoplasm] + H+ [cytoplasm] + Phosphatidylethanolamine (18:1(9Z)/18:2(9Z,12Z)) [extracellular] + Phosphate [cytoplasm]. Aminophospholipid translocase (pe1819Z1829Z12Z), extracellular, no gene assigned.
- ATP [cytoplasm] + H2O [cytoplasm] + Phosphatidylglycerol (1-(11Z)-octadecenoyl,2-hexadecanoyl, 18:1(11Z)/16:0) [cytoplasm] → ADP [cytoplasm] + H+ [cytoplasm] + Phosphatidylglycerol (1-(11Z)-octadecenoyl,2-hexadecanoyl, 18:1(11Z)/16:0) [extracellular] + Phosphate [cytoplasm]. Aminophospholipid translocase (pg18111Z160), extracellular, no gene assigned.
- ATP [cytoplasm] + H2O [cytoplasm] + Phosphatidylglycerol (1-(9Z)-octadecenoyl,2-hexadecanoyl, 18:1(9Z)/16:0) [cytoplasm] → ADP [cytoplasm] + H+ [cytoplasm] + Phosphatidylglycerol (1-(9Z)-octadecenoyl,2-hexadecanoyl, 18:1(9Z)/16:0) [extracellular] + Phosphate [cytoplasm]. Aminophospholipid translocase (pg1819Z160), extracellular, no gene assigned.
- ATP [cytoplasm] + H2O [cytoplasm] + Phosphatidylglycerophosphate (1-(9Z)-octadecenoyl,2-hexadecanoyl, 18:1(9Z)/16:0) [cytoplasm] → ADP [cytoplasm] + H+ [cytoplasm] + Phosphatidylglycerophosphate (1-(9Z)-octadecenoyl,2-hexadecanoyl, 18:1(9Z)/16:0) [extracellular] + Phosphate [cytoplasm]. Aminophospholipid translocase (pgp1819Z160), extracellular, no gene assigned.
- Episterol [extracellular] → Episterol [cytoplasm]. Episterol reversible transport, no gene assigned.
- H+ [extracellular] + Sodium [cytoplasm] → H+ [cytoplasm] + Sodium [extracellular]. Sodium proton antiporter  HNA is 11, no gene assigned.
- ATP [cytoplasm] + H2O [cytoplasm] + Phosphatidylethanolamine (18:0/18:3(5Z,9Z,12Z)) [cytoplasm] → ADP [cytoplasm] + H+ [cytoplasm] + Phosphatidylethanolamine (18:0/18:3(5Z,9Z,12Z)) [extracellular] + Phosphate [cytoplasm]. Aminophospholipid translocase (pe1801835Z9Z12Z), extracellular, no gene assigned.
- ATP [cytoplasm] + H2O [cytoplasm] + Phosphatidylethanolamine (18:0/18:4(5Z,9Z,12Z,15Z)) [cytoplasm] → ADP [cytoplasm] + H+ [cytoplasm] + Phosphatidylethanolamine (18:0/18:4(5Z,9Z,12Z,15Z)) [extracellular] + Phosphate [cytoplasm]. Aminophospholipid translocase (pe1801845Z9Z12Z15Z), extracellular, no gene assigned.
- ATP [cytoplasm] + H2O [cytoplasm] + Phosphatidylethanolamine (18:1(11Z)/18:1(9Z)) [cytoplasm] → ADP [cytoplasm] + H+ [cytoplasm] + Phosphatidylethanolamine (18:1(11Z)/18:1(9Z)) [extracellular] + Phosphate [cytoplasm]. Aminophospholipid translocase (pe18111Z1819Z), extracellular, no gene assigned.
- ATP [cytoplasm] + H2O [cytoplasm] + Phosphatidylethanolamine (18:1(11Z)/18:4(5Z,9Z,12Z,15Z)) [cytoplasm] → ADP [cytoplasm] + H+ [cytoplasm] + Phosphatidylethanolamine (18:1(11Z)/18:4(5Z,9Z,12Z,15Z)) [extracellular] + Phosphate [cytoplasm]. Aminophospholipid translocase (pe18111Z1845Z9Z12Z15Z), extracellular, no gene assigned.
- ATP [cytoplasm] + H2O [cytoplasm] + Phosphatidylethanolamine (18:2(9Z,12Z)/18:3(5Z,9Z,12Z)) [cytoplasm] → ADP [cytoplasm] + H+ [cytoplasm] + Phosphatidylethanolamine (18:2(9Z,12Z)/18:3(5Z,9Z,12Z)) [extracellular] + Phosphate [cytoplasm]. Aminophospholipid translocase (pe1829Z12Z1835Z9Z12Z), extracellular, no gene assigned.
- L-Arginine [extracellular] + H+ [extracellular] → L-Arginine [cytoplasm] + H+ [cytoplasm]. L arganine reversible transport via proton symport, no gene assigned.
- Lanosterol [extracellular] → Lanosterol [cytoplasm]. Lanosterol reversible transport, no gene assigned.
- ATP [cytoplasm] + H2O [cytoplasm] + 1-Phosphatidyl-D-myo-inositol (1-(11Z)-octadecenoyl,2-hexadecanoyl, 18:1(11Z)/16:0) [cytoplasm] → ADP [cytoplasm] + H+ [cytoplasm] + 1-Phosphatidyl-D-myo-inositol (1-(11Z)-octadecenoyl,2-hexadecanoyl, 18:1(11Z)/16:0) [extracellular] + Phosphate [cytoplasm]. Aminophospholipid translocase (pail18111Z160), extracellular, no gene assigned.
- ATP [cytoplasm] + H2O [cytoplasm] + Phosphatidylethanolamine (18:1(9Z)/18:3(5Z,9Z,12Z)) [cytoplasm] → ADP [cytoplasm] + H+ [cytoplasm] + Phosphatidylethanolamine (18:1(9Z)/18:3(5Z,9Z,12Z)) [extracellular] + Phosphate [cytoplasm]. Aminophospholipid translocase (pe1819Z1835Z9Z12Z), extracellular, no gene assigned.
- ATP [cytoplasm] + H2O [cytoplasm] → ADP [cytoplasm] + H+ [extracellular] + Phosphate [cytoplasm]. ATPase  cytosolic (EC 3.6.3.3, 3.6.3.38, 3.6.3.28, 3.6.3.21, 3.6.3.32, 3.6.3.34, 3.6.3.31, 3.6.3.20, 3.6.3.47, 3.6.3.41, 3.6.4.3, 3.6.4.7, 3.6.3.51, 3.6.4.1, 3.6.4.11, 3.6.3.6, 3.6.3.26, 3.6.3.7, 3.6.3.4, 3.6.3.49, 3.6.4.6, 3.6.4.9, 3.6.3.11, 3.6.1.3, 3.6.3.22, 3.6.3.5, 3.6.3.29, 3.6.3.18, 3.6.3.42, 3.6.3.17, 3.6.3.44, 3.6.3.19, 3.6.3.2, 3.6.3.25, 3.6.3.14, 3.6.4.8, 3.6.3.43, 3.6.3.30, 3.6.3.23, 3.6.3.8, 3.6.3.37, 3.6.3.15, 3.6.3.48, 3.6.3.36, 3.6.3.12, 3.6.4.4, 3.6.3.27, 3.6.3.24, 3.6.3.52, 3.6.3.1, 3.6.4.5, 3.6.3.54, 3.6.3.39, 3.6.1.8, 3.6.4.13, 3.6.3.10, 3.6.3.16, 3.6.1.15, 3.6.1.5, 3.6.4.2, 3.6.3.33, 3.6.3.50, 3.6.3.35, 3.6.4.12, 3.6.3.9, 3.6.3.40, 3.6.4.10, 3.6.3.53, 3.6.3.46), encoded by EHEL_020040 or EHEL_031050 or EHEL_050110 or EHEL_110410 or EHEL_110720.
- L-Aspartate [extracellular] + 2 H+ [extracellular] → L-Aspartate [cytoplasm] + 2 H+ [cytoplasm]. Aspartate transport via proton symport (2 H), no gene assigned.
- H+ [extracellular] + Zinc [extracellular] → H+ [cytoplasm] + Zinc [cytoplasm]. Zinc (Zn2+)-Iron (Fe2+) Permease (Zip), Tcdb:2.A.55.2.3, no gene assigned.
- ATP [cytoplasm] + Calcium [cytoplasm] + H2O [cytoplasm] → ADP [cytoplasm] + Calcium [extracellular] + H+ [extracellular] + Phosphate [cytoplasm]. Ca ATPase, no gene assigned.
- 4 Fe2+ [extracellular] + 4 H+ [extracellular] + O2 [extracellular] → 4 Iron (Fe3+) [cytoplasm] + 2 H2O [extracellular]. Ferric iron updtake (oxidizing), plasma membrane (EC 1.16.3.1), no gene assigned.
- ATP [cytoplasm] + CoA [cytoplasm] + Hexadecanoate (n-C16:0) [extracellular] → AMP [cytoplasm] + Palmitoyl-CoA (n-C16:0CoA) [cytoplasm] + Diphosphate [cytoplasm]. Uptake of Hexadecanoate by the enterocytes (EC 6.2.1.3), no gene assigned.
- H2O [extracellular] → H2O [cytoplasm]. H2O transport via diffusion, no gene assigned.
- ATP [cytoplasm] + H2O [cytoplasm] + Protoheme C34H30FeN4O4 [cytoplasm] → ADP [cytoplasm] + H+ [cytoplasm] + Protoheme C34H30FeN4O4 [extracellular] + Phosphate [cytoplasm]. Heme Transport by ABCg2, no gene assigned.
- L-Aspartate [extracellular] + 3 H+ [extracellular] → L-Aspartate [cytoplasm] + 3 H+ [cytoplasm]. L-asparate transport via proton symport (3 H), no gene assigned.
- Fe2+ [extracellular] + GTP [cytoplasm] + H2O [cytoplasm] → Fe2+ [cytoplasm] + GDP [cytoplasm] + H+ [cytoplasm] + Phosphate [cytoplasm]. Ferrous iron uptake (GTP-dependent), plasma membrane, no gene assigned.
- H+ [extracellular] + Valyl-Leucyl-Phenylalanine [extracellular] → H+ [cytoplasm] + Valyl-Leucyl-Phenylalanine [cytoplasm]. Transport of ValLeuPhe, Extracellular, no gene assigned.
- H+ [extracellular] + Leucylleucine [extracellular] → H+ [cytoplasm] + Leucylleucine [cytoplasm]. Transport of Leucylleucine by the apical PEPT1 amino acid transporters across the brush border cells of the enterocytes of the intestine and renal cells, no gene assigned.
- Hexadecenoate (n-C16:1) [extracellular] ⇌ Hexadecenoate (n-C16:1) [cytoplasm]. Hexadecenoate  n C161  transport in via uniport, no gene assigned.
- Urea CH4N2O [extracellular] ⇌ Urea CH4N2O [cytoplasm]. Urea transport via facilitate diffusion, no gene assigned.
- H+ [extracellular] + Leucyl-Tyrosyl-Tyrosine [extracellular] → H+ [cytoplasm] + Leucyl-Tyrosyl-Tyrosine [cytoplasm]. Transport of Leutyrtyr, Extracellular, no gene assigned.
- Sulfite [cytoplasm] → Sulfite [extracellular]. Sulfite transport  efflux  cytosol to extracellular, no gene assigned.
- H+ [extracellular] + Leucyl-Leucyl-Tryptophan [extracellular] → H+ [cytoplasm] + Leucyl-Leucyl-Tryptophan [cytoplasm]. Transport of LeuLeuTrp, Extracellular, no gene assigned.
- Oxidized glutathione [extracellular] → Oxidized glutathione [cytoplasm]. Oxidized glutathione irreversible uniport, no gene assigned.
- H+ [extracellular] + Isoleucyl-Arginyl-Isoleucine [extracellular] → H+ [cytoplasm] + Isoleucyl-Arginyl-Isoleucine [cytoplasm]. Transport of IleArgIle, Extracellular, no gene assigned.
- Hydrogen peroxide [extracellular] ⇌ Hydrogen peroxide [cytoplasm]. Hydrogen peroxide transport via diffusion, no gene assigned.
- O2 [extracellular] ⇌ O2 [cytoplasm]. O2 transport  diffusion, no gene assigned.
- CO2 [extracellular] ⇌ CO2 [cytoplasm]. CO2 transporter via diffusion, no gene assigned.
- IMP [extracellular] → IMP [cytoplasm]. Transport of IMP, no gene assigned.
- Arginyl-Seryl-Serine [extracellular] + H+ [extracellular] → Arginyl-Seryl-Serine [cytoplasm] + H+ [cytoplasm]. Transport of ArgSerSer, Extracellular, no gene assigned.
- ATP [cytoplasm] + H2O [cytoplasm] + Sulfate [cytoplasm] → ADP [cytoplasm] + H+ [cytoplasm] + Phosphate [cytoplasm] + Sulfate [extracellular]. Active transport, no gene assigned.
- 2 Bicarbonate [cytoplasm] + Sulfate [extracellular] → 2 Bicarbonate [extracellular] + Sulfate [cytoplasm]. Sulfate transport via bicarbonate countertransport, no gene assigned.

Genes: EHEL_020040, EHEL_031050, EHEL_050110, EHEL_110410, EHEL_110720